iAK692_autotrophy.xml (MEWorkbench/biocomponents): Sulfate exchange
Organism: an organism or community that the file does not name
2 reactions.

1. Sulfate transport via diffusion (extracellular to periplasm)
   SO4 [cytosol] <=> SO4 [extra_organism]

Boundary reactions, extra_organism, enters the system: SO4.